AGORA2 Campylobacter coli 132 6: genome-scale metabolic model of Campylobacter coli 132 6 (version 2.01)
AGORA2 reconstructs the metabolism of human-associated microbes: drafts from KBase/ModelSEED refined with the DEMETER pipeline (Heinken et al. 2023, PMID 36658342).

The model has 1429 reactions, 1439 metabolites and 656 genes. Metabolites by compartment: cytosol 1183, extracellular space 128, periplasm 128.

Subsystems (reactions, genes):
- Transport, periplasmatic: 250, 0
- Exchange/demand reaction: 144, 107
- Glycerophospholipid metabolism: 137, 38
- Fatty acid synthesis: 109, 8
- Nucleotide interconversion: 52, 32
- Lipopolysaccharide biosynthesis: 30, 13
- Arginine and proline metabolism: 29, 30
- Folate metabolism: 28, 20
- Valine, leucine, and isoleucine metabolism: 26, 17
- Ubiquinone and other terpenoid-quinone biosynthesis: 24, 8
- Cell wall biosynthesis: 24, 29
- Xenobiotics metabolism: 24, 16
- Glycolysis/gluconeogenesis: 23, 26
- Methionine and cysteine metabolism: 19, 18
- Peptide metabolism: 18, 1
- Glycine, serine, alanine, and threonine metabolism: 16, 14
- Reactions with no subsystem: 16, 7
- Biotin metabolism: 15, 6
- Lysine metabolism: 15, 20
- Pyruvate metabolism: 15, 16
- Citric acid cycle: 15, 18
- Histidine metabolism: 14, 13
- Pentose phosphate pathway: 13, 12
- Propanoate metabolism: 12, 19
- Tryptophan metabolism: 12, 17
- Terpenoid backbone biosynthesis: 12, 10
- Purine synthesis: 11, 12
- Vitamin B6 metabolism: 11, 10
- Vitamin B2 metabolism: 11, 9
- Phenylalanine metabolism: 11, 11
- Fructose and mannose metabolism: 11, 12
- NAD metabolism: 11, 10
- Vitamin B12 metabolism: 10, 1
- Aminosugar metabolism: 10, 8
- Sulfur metabolism: 10, 9
- CoA synthesis: 10, 8
- Thiamine metabolism: 10, 14
- Alanine and aspartate metabolism: 10, 12
- Glutamate metabolism: 10, 12
- Miscellaneous: 9, 10
- Pyrimidine catabolism: 8, 6
- Purine catabolism: 8, 5
- Pentose and glucuronate interconversions: 8, 12
- Urea cycle: 8, 7
- Heme synthesis: 8, 8
- Glyoxylate and dicarboxylate metabolism: 8, 9
- Pyrimidine synthesis: 7, 10
- Flavonoid, isoflavonoid, and polyphenol metabolism: 7, 7
- Tyrosine metabolism: 6, 9
- Nucleotide sugar metabolism: 6, 10
- Beta-alanine metabolism: 5, 6
- N-glycan degradation: 5, 4
- Glutathione metabolism: 5, 3
- Unassigned: 5, 4
- Fatty acid oxidation: 4, 7
- Atrazine degradation: 4, 3
- Phenylpropanoid biosynthesis: 4, 2
- Drug metabolism: 4, 2
- Galactose metabolism: 4, 7
- Bile acid metabolism: 4, 2
- O-glycan degradation: 4, 1
- Inositol phosphate metabolism: 4, 3
- Vitamin A metabolism: 4, 5
- Others: 4, 6
- Ascorbate and aldarate metabolism: 3, 5
- Tetrahydrobiopterin metabolism: 3, 3
- Cholesterol metabolism: 3, 2
- Squalene and cholesterol synthesis: 3, 3
- Methane metabolism: 3, 2
- Geraniol degradation: 3, 4
- Fatty acid biosynthesis: 3, 1
- Histone phosphorylation: 3, 4
- ROS detoxification: 3, 8
- Benzoate degradation: 2, 2
- Toluene degradation: 2, 2
- Aminobenzoate degradation: 2, 2
- Steroid metabolism: 2, 2
- Transport, extracellular: 2, 0
- tRNA Charging: 2, 3
- Taurine and hypotaurine metabolism: 2, 4
- Limonene and pinene degradation: 2, 2
- Carbon fixation pathways in prokaryotes: 1, 2
- Butanoate metabolism: 1, 1
- Zeatin biosynthesis: 1, 1
- C5-branched dibasic acid metabolism: 1, 1
- Nitrogen metabolism: 1, 0
- N-glycan metabolism: 1, 0
- Naphthalene degradation: 1, 1
- Cyanoamino acid metabolism: 1, 1
- Oxidative phosphorylation: 1, 2
- Carbon fixation in photosynthetic organisms: 1, 1
- Starch and sucrose metabolism: 1, 3
- Isoquinoline alkaloid biosynthesis: 1, 1
- Selenoamino acid metabolism: 1, 1
- Nucleotide salvage pathway: 1, 2
- Bile acid synthesis: 1, 2